One subsystem of blankName (saracardoso/Metabolic_Models), a genome-scale metabolic model of Homo sapiens: 8 reactions and 7 genes.

- 3-sulfinoalanine + AKG + H+ => 3-sulfinylpyruvic acid + glutamate in the cytosol. MAR03861 (EC 2.6.1.1), encoded by GOT1. KEGG R02619.
- 3-sulfinylpyruvic acid + H2O => H+ + pyruvate + sulfite in the cytosol. MAR03851, no gene assigned. KEGG R04861; MetaNetX MNXR109172.
- 3-sulfinylpyruvic acid + H2O => H+ + pyruvate + sulfite in the mitochondria. MAR03866, no gene assigned. KEGG R04861. Closed in the default model.
- SAM + THF => 5-methyl-THF + SAH in the cytosol. MAR03915 (EC 2.1.1.8), encoded by HNMT.
- H2O + PAP => AMP + Pi in the cytosol. MAR04084 (EC 3.1.3.7), encoded by BPNT2 or BPNT1. PMID 10224133. KEGG R00188; MetaNetX MNXR96321.
- H2O + PAPS => adenylyl sulfate + Pi in the cytosol. MAR04187 (EC 3.1.3.7), encoded by BPNT2 or BPNT1. PMID 10224133. KEGG R00508; MetaNetX MNXR96322.
- dimethylglycine + H+ + SAH => SAM + sarcosine in the cytosol. MAR04701 (EC 1.5.8.4), encoded by SARDH or DMGDH. KEGG R07243; MetaNetX MNXR110928.
- H2O + H2S2O3 => 2 H+ + H2S + sulfate in the cytosol. MAR04840 (EC 1.1.1.50), encoded by AKR1C4. KEGG R00864; MetaNetX MNXR105387.

Genes: GOT1, HNMT, BPNT2, BPNT1, SARDH, DMGDH, AKR1C4

Subsystem: Sulfur metabolism